Fructose and mannose metabolism in Salmonella enterica subsp enterica serovar Typhimurium str STm4
Subsystem of AGORA2 Salmonella enterica subsp enterica serovar Typhimurium str STm4, a genome-scale metabolic model of Salmonella enterica subsp enterica serovar Typhimurium str STm4, version 2.01. It holds 29 reactions and 60 genes.

- 2-(alpha-D-Mannosyl)-3-phosphoglycerate + H2O <=> H+ + 2(alpha-D-Mannosyl)-D-glycerate + phosphate in the cytosol. alpha-D-mannosyl-3-phosphoglycerate phosphohydrolase, encoded by WP_000127031.1.
- ATP + Erythritol <=> ADP + D-Erythritol 4-phosphate in the cytosol. ATP:erythritol 4-phosphotransferase, encoded by WP_000136809.1 or B574_RS28875.
- beta-D-fructofuranose 2,6-bisphosphate(4-) + H2O => D-Fructose 6-phosphate + phosphate in the cytosol. Fructose-2, 6-Bisphosphate 2-Phosphatase (EC 3.1.3.46), encoded by B574_RS37750 or B574_RS28965 or B574_RS40415. KEGG R02731; MetaNetX MNXR99466.
- ADP + D-Fructose 6-phosphate <=> AMP + D-Fructose 1,6-bisphosphate + H+ in the cytosol. ADP:D-fructose-6-phosphate 1-phosphotransferase, encoded by B574_RS33610 or WP_001520529.1 or B574_RS34070 or WP_000350272.1 or WP_000844728.1.
- D-Mannitol 1-phosphate + NAD+ <=> D-Fructose 6-phosphate + H+ + NADH in the cytosol. mannitol-1-phosphate 5-dehydrogenase (EC 1.1.1.17), encoded by (WP_000645391.1 or B574_RS34580) or (WP_000645391.1 or B574_RS34580). MetaNetX MNXR83262.
- D-Mannose 6-phosphate <=> D-Fructose 6-phosphate in the cytosol. Mannose-6-Phosphate Isomerase (EC 5.3.1.8), encoded by B574_RS45465 or B574_RS45370 or B574_RS48980 or B574_RS28800 or WP_001170627.1. KEGG R01819; MetaNetX MNXR101382.
- NAD+ + D-Sorbitol 6-phosphate <=> D-Fructose 6-phosphate + H+ + NADH in the cytosol. sorbitol-6-phosphate dehydrogenase (EC 1.1.1.140), encoded by B574_RS29865 or B574_RS29865. MetaNetX MNXR84172.
- L-fucose <=> L-fuculose in the cytosol. L-fucose isomerase (EC 5.3.1.25), encoded by B574_RS30565 or WP_000724126.1. MetaNetX MNXR2192.
- ATP + L-fuculose => ADP + L-Fuculose 1-phosphate + H+ in the cytosol. L-fuculokinase (EC 2.7.1.51), encoded by B574_RS30570 or WP_000806780.1. MetaNetX MNXR2193.
- L-Fuculose 1-phosphate <=> Dihydroxyacetone phosphate + (S)-lactaldehyde in the cytosol. L-fuculose 1-phosphate aldolase (EC 4.1.2.17), encoded by B574_RS30555 or B574_RS51130. MetaNetX MNXR82812.
- D-Fructose 1-phosphate <=> Dihydroxyacetone phosphate + D-Glyceraldehyde in the cytosol. D-Fructose 1-Phosphate D-Glyceraldehyde-3-Phosphate-Lyase (EC 4.1.2.13), encoded by B574_RS50240. Rhea 30854; KEGG R02568; MetaNetX MNXR99460.
- L-Rhamnulose 1-phosphate <=> Dihydroxyacetone phosphate + (S)-lactaldehyde in the cytosol. Rhamnulose-1-phosphate aldolase (EC 4.1.2.19), encoded by WP_001179685.1 or B574_RS28670. MetaNetX MNXR84117.
- ATP + D-Glyceraldehyde => ADP + Glyceraldehyde 3-phosphate + H+ in the cytosol. Triokinase (EC 2.7.1.28), encoded by WP_000706479.1 or B574_RS40565 or WP_001520562.1 or B574_RS30485 or WP_000706331.1 or B574_RS48400. KEGG R01059; MetaNetX MNXR104940.
- ATP + L-fucose => ADP + L-Fucose 1-phosphate + H+ in the cytosol. Fucokinase (EC 2.7.1.52), encoded by WP_001520582.1 or B574_RS45940 or WP_000091249.1. MetaNetX MNXR99595.
- GTP + H+ + D-Mannose 1-phosphate => GDP-alpha-D-mannose(2-) + Diphosphate in the cytosol. mannose-1-phosphate guanylyltransferase (EC 2.7.7.13), encoded by WP_001250067.1 or WP_001250067.1. Rhea 15232; KEGG R00885; MetaNetX MNXR101375.
- GDP-alpha-D-mannose(2-) => GDP-4-dehydro-6-deoxy-alpha-D-mannose(2-) + H2O in the cytosol. GDP-D-Mannose Dehydratase (EC 4.2.1.47), encoded by B574_RS45485 or WP_000048160.1. Rhea 23823; KEGG R00888; MetaNetX MNXR100377.
- GDP-4-dehydro-6-deoxy-alpha-D-mannose(2-) + H+ + NADPH => GDP-L-fucose(2-) + NADP+ in the cytosol. GDP-L-Fucose Synthase (EC 1.1.1.271), encoded by B574_RS45480. Rhea 18888; KEGG R05692; MetaNetX MNXR100108.
- GDP + H+ + D-Mannose 1-phosphate => GDP-alpha-D-mannose(2-) + phosphate in the cytosol. Mannose-1-Phosphate Guanylyltransferase (GDP) (EC 2.7.7.22), encoded by (B574_RS45370 or B574_RS45465) or (B574_RS45465 or B574_RS45370). Rhea 12908; KEGG R00883; MetaNetX MNXR101376.
- H2O + mannotriose (beta-1,4) <=> D-Galactose + Melibiose in the cytosol. Alpha-galactosidase (EC 3.2.1.22), encoded by B574_RS36165. MetaNetX MNXR79744.
- D-Mannitol + NAD+ <=> H+ + D-Mannose + NADH in the cytosol. mannitol:NAD+ 1-oxidoreductase, encoded by WP_000965538.1.
- ATP + D-Mannose => ADP + H+ + D-Mannose 6-phosphate in the cytosol. Hexokinase (D-Mannose:ATP) (EC 2.7.1.1, 2.7.1.7), no gene assigned. Rhea 11031; KEGG R01326; MetaNetX MNXR95795.
- D-Mannose 1-phosphate <=> D-Mannose 6-phosphate in the cytosol. Phosphomannomutase (EC 5.4.2.8), encoded by WP_001103643.1 or B574_RS45365 or B574_RS45460. Rhea 11143; KEGG R01818; MetaNetX MNXR101729.
- L-Rhamnose <=> L-Rhamnulose in the cytosol. L-rhamnose isomerase (EC 5.3.1.14), encoded by (WP_000211463.1 or B574_RS28675) or (WP_000211463.1 or B574_RS28675). MetaNetX MNXR4630.
- ATP + L-Rhamnulose => ADP + H+ + L-Rhamnulose 1-phosphate in the cytosol. rhamnulokinase (EC 2.7.1.5), encoded by B574_RS28680 or WP_000143970.1. MetaNetX MNXR4631.
- NAD+ + D-glucitol => D-Fructose + H+ + NADH in the cytosol. D-Sorbitol Dehydrogenase (D-Fructose Producing) (EC 1.1.1.14, 1.1.1.15), no gene assigned. KEGG R00875; MetaNetX MNXR104283.
- ATP + D-Fructose => ADP + D-Fructose 6-phosphate + H+ in the cytosol. Hexokinase (D-Fructose:ATP) (EC 2.7.1.1, 2.7.1.4), encoded by WP_001219277.1 or B574_RS28780. KEGG R00867; MetaNetX MNXR100614.
- ATP + D-Fructose => ADP + D-Fructose 1-phosphate + H+ in the cytosol. Ketohexokinase (EC 2.7.1.3), encoded by B574_RS48805. Rhea 18148; KEGG R00866; MetaNetX MNXR100936.
- D-glucose <=> D-Fructose in the cytosol. xylose isomerase (EC 5.3.1.5), encoded by (WP_001149561.1 or B574_RS34705) or (B574_RS35780 or WP_000790037.1). MetaNetX MNXR93649.
- H2O + NAD+ + Salicylaldehyde <=> 2 H+ + NADH + Salicylic acid, o-Hydroxybenzoic acid in the cytosol. salicylaldehyde:NAD+ oxidoreductase, encoded by B574_RS35275 or WP_000799940.1 or WP_001289141.1.